AGORA2 Streptococcus agalactiae GB00003: Flavonoid, isoflavonoid, and polyphenol metabolism
Organism: Streptococcus agalactiae GB00003
16 reactions and 12 genes.

1. S-Adenosyl-L-methionine:zymosterol C-methyltransferase
   S-Adenosyl-L-methionine + zymosterol ⇌ S-Adenosyl-L-homocysteine + Fecosterol + proton  (cytosol)
   Genes: SAG0301_RS119385 or WP_000158597.1

2. S-Adenosyl-L-methionine: Cycloartenol Methyltransferase
   S-Adenosyl-L-methionine + Cycloartenol ⇌ 24-Methylenecycloartanol + S-Adenosyl-L-homocysteine + proton  (cytosol)
   Genes: WP_000158597.1 or SAG0301_RS119385

3. S-Adenosyl-L-methionine:5,7,4-trihydroxyflavone 4-O-methyltransferase
   S-Adenosyl-L-methionine + Apigenin ⇌ Acacetin + S-Adenosyl-L-homocysteine + proton  (cytosol)
   Genes: SAG0301_RS115300 or WP_000244914.1

4. hydroxycinnamoyl-CoA:anthocyanidin 3,5-diglucoside 5-O-glucoside-6-O-hydroxycinnamoyltransferase
   Caffeoyl-CoA + Pelargonidin 3,5-di-beta-D-glucoside ⇌ Coenzyme A + proton + Pelargonidin 3-glucoside 5-caffeoylglucoside  (cytosol)
   Genes: SAG0301_RS120250

5. hydroxycinnamoyl-CoA:anthocyanidin 3,5-diglucoside 5-O-glucoside-6-O-hydroxycinnamoyltransferase
   Caffeoyl-CoA + Delphinidin 3,5-diglucoside ⇌ Coenzyme A + Delphinidin 3-glucoside 5-caffoyl-glucoside + proton  (cytosol)
   Genes: SAG0301_RS120250

6. hydroxycinnamoyl-CoA:anthocyanidin 3,5-diglucoside 5-O-glucoside-6-O-hydroxycinnamoyltransferase
   4-coumaroyl-CoA(4-) + Pelargonidin 3,5-di-beta-D-glucoside ⇌ Pelargonidin 3-O-beta-D-glucoside 5-O-(6-coumaroyl-beta-D-glucoside) + Coenzyme A  (cytosol)
   Genes: SAG0301_RS120250

7. hydroxycinnamoyl-CoA:anthocyanidin 3,5-diglucoside 5-O-glucoside-6-O-hydroxycinnamoyltransferase
   4-coumaroyl-CoA(4-) + Delphinidin 3,5-diglucoside ⇌ Delphinidin 3-O-beta-D-glucoside 5-O-(6-coumaroyl-beta-D-glucoside) + Coenzyme A  (cytosol)
   Genes: SAG0301_RS120250

8. hydroxycinnamoyl-CoA:anthocyanidin 3,5-diglucoside 5-O-glucoside-6-O-hydroxycinnamoyltransferase
   Caffeoyl-CoA + Cyanin ⇌ Cyanidin 3-glucoside 5-caffeoylglucoside + Coenzyme A + proton  (cytosol)
   Genes: SAG0301_RS120250

9. hydroxycinnamoyl-CoA:anthocyanidin 3,5-diglucoside 5-O-glucoside-6-O-hydroxycinnamoyltransferase
   4-coumaroyl-CoA(4-) + Cyanin ⇌ Cyanidin 3-O-beta-D-glucoside 5-O-(6-coumaroyl-beta-D-glucoside) + Coenzyme A  (cytosol)
   Genes: SAG0301_RS120250

10. (R)-mandelate:NAD+ 2-oxidoreductase
   Nicotinamide adenine dinucleotide + (R)-Mandelate ⇌ Benzoylformate + proton + Nicotinamide adenine dinucleotide - reduced  (cytosol)
   Genes: WP_000542450.1 or SAG0301_RS112525

11. (R)-(+)-Citronellal:NAD+ Oxidoreductase
   Water + Nicotinamide adenine dinucleotide + (R)-(+)-Citronellal ⇌ Citronellate + 2 proton + Nicotinamide adenine dinucleotide - reduced  (cytosol)
   Genes: WP_000542450.1 or SAG0301_RS112525

12. (S)-(-)-Citronellal:NAD+ Oxidoreductase
   Water + Nicotinamide adenine dinucleotide + (S)-3,7-Dimethyloct-6-enal ⇌ Citronellate + 2 proton + Nicotinamide adenine dinucleotide - reduced  (cytosol)
   Genes: WP_000542450.1 or SAG0301_RS112525

13. thiomorpholine-3-carboxylate:NADP+ 5,6-oxidoreductase
   Nicotinamide adenine dinucleotide phosphate + Thiomorpholine 3-carboxylate ⇌ 3,4-Dehydrothiomorpholine-3-carboxylate + proton + Nicotinamide adenine dinucleotide phosphate - reduced  (cytosol)
   Genes: WP_000673642.1 or WP_000766632.1

14. thiomorpholine-3-carboxylate:NAD+ 5,6-oxidoreductase
   Nicotinamide adenine dinucleotide + Thiomorpholine 3-carboxylate ⇌ 3,4-Dehydrothiomorpholine-3-carboxylate + proton + Nicotinamide adenine dinucleotide - reduced  (cytosol)
   Genes: WP_000673642.1 or WP_000766632.1

15. violaxanthin-neoxanthin isomerase (epoxide-opening)
   Violaxanthin ⇌ Neoxanthin  (cytosol)
   Genes: WP_000049272.1 or SAG0301_RS114370 or WP_000675284.1

16. violaxanthin-neoxanthin isomerase (epoxide-opening)
   9-cis-Neoxanthin ⇌ 9-cis-Violaxanthin  (cytosol)
   Genes: WP_000049272.1 or SAG0301_RS114370 or WP_000675284.1

Genes: SAG0301_RS119385, WP_000158597.1, SAG0301_RS120250, WP_000542450.1, SAG0301_RS112525, SAG0301_RS115300, WP_000244914.1, WP_000673642.1, WP_000766632.1, WP_000049272.1, SAG0301_RS114370, WP_000675284.1